One subsystem of model (lightning-sagar/NRNB_demo), a genome-scale metabolic model of an organism or community that the file does not name: 9 reactions and 15 genes.
The model file names no subsystems; reactions are grouped by the subsystem or pathway that their identifiers have in BiGG, VMH, KEGG or MetaCyc, so a group may be only a fragment of its pathway.

1. Alanine racemase, EC 5.1.1.1
   L-Alanine <=> D-Alanine  (cytosol)
   Genes: NC_000913_3_1160 or NC_000913_3_2896 or NC_000913_3_3968

2. D-Amino acid dehydrogenase, EC 1.4.99.1
   D-Alanine + Flavin adenine dinucleotide oxidized + H2O => Flavin adenine dinucleotide reduced + Ammonium + Pyruvate  (cytosol)
   Genes: NC_000913_3_1159

3. L-alanine transaminase, EC 2.6.1.2
   2-Oxoglutarate + L-Alanine <=> L-Glutamate + Pyruvate  (cytosol)
   Genes: NC_000913_3_2260 or NC_000913_3_2348

4. Aspartate transaminase, EC 2.6.1.1
   2-Oxoglutarate + L-Aspartate <=> L-Glutamate + Oxaloacetate  (cytosol)
   Genes: NC_000913_3_3969 or NC_000913_3_593 or NC_000913_3_904

5. L-asparaginase, EC 3.5.1.1, 3.5.1.38, 3.5.5.4
   L-Asparagine + H2O => L-Aspartate + Ammonium  (periplasm)
   Genes: NC_000913_3_2902

6. L-asparaginase, EC 3.5.1.1, 3.5.1.38, 3.5.5.4
   L-Asparagine + H2O => L-Aspartate + Ammonium  (cytosol)
   Genes: NC_000913_3_1745 or NC_000913_3_805

7. Asparagine synthase (glutamine-hydrolysing), EC 6.3.5.4
   L-Aspartate + ATP + L-Glutamine + H2O => AMP + L-Asparagine + L-Glutamate + H+ + Diphosphate  (cytosol)
   Genes: NC_000913_3_656

8. Asparagine synthetase, EC 6.3.1.1, 6.3.5.4
   L-Aspartate + ATP + Ammonium => AMP + L-Asparagine + H+ + Diphosphate  (cytosol)
   Genes: NC_000913_3_3679 or NC_000913_3_656

9. L-aspartase, EC 4.3.1.1
   L-Aspartate => Fumarate + Ammonium  (cytosol)
   Genes: NC_000913_3_4057

Subsystem: Alanine and Aspartate Metabolism